Transport, Outer Membrane in an organism or community that the file does not name
Subsystem of CP069317 (sDiegoMart/coralme), a genome-scale metabolic model of an organism or community that the file does not name. It holds 34 reactions and 14 genes.
The model file names no subsystems; reactions are grouped by the subsystem or pathway that their identifiers have in BiGG, VMH, KEGG or MetaCyc, so a group may be only a fragment of its pathway.

reaction | equation | compartment | EC | gene rule | PMID
3_4DHBZt2: Protocatechuate outher membrane transport | 3,4-Dihydroxybenzoate [extracellular space] ⇌ 3,4-Dihydroxybenzoate [periplasm] | several | - | G_PA14_03590 [JQN61_16380] | -
3MBtex: 3-methylbutanoic acid transport via diffusion (extracellular to periplasm) | 3-Methylbutanoic acid [extracellular space] ⇌ 3-Methylbutanoic acid [periplasm] | several | - | - | -
3OXOADPt_ex: 3OXOADPt LPAREN ex RPAREN | 3-Oxoadipate [extracellular space] ⇌ 3-Oxoadipate [periplasm] | several | - | - | -
4HBZtex: 4-Hydroxybenzoate transport (extracellular) | 4-Hydroxybenzoate [extracellular space] ⇌ 4-Hydroxybenzoate [periplasm] | several | - | G_PA14_02980 [JQN61_16375] | -
ADNtex: Adenosine transport via diffusion (extracellular to periplasm) | Adenosine [extracellular space] ⇌ Adenosine [periplasm] | several | - | G_PA14_02060 [JQN61_08515] | -
BZtex: Benzoate transport via diffusion (extracellular to periplasm) | Benzoate [extracellular space] ⇌ Benzoate [periplasm] | several | - | - | -
CHOLS_ex: CHOLS LPAREN ex RPAREN | Choline sulfate [extracellular space] ⇌ Choline sulfate [periplasm] | several | - | - | -
CMtpp: Chloramphenicol transport via TolC system | H+ [periplasm] + Chloramphenicol [periplasm] → H+ [cytosol] + Chloramphenicol [extracellular space] | several | - | (G_PA14_05530 [JQN61_16360] and G_PA14_05540 [JQN61_16365] and G_PA14_05550 [JQN61_16370]) or (G_PA14_57880 [JQN61_11610] and G_PA14_57870 [JQN61_11605] and G_PA14_57850 [JQN61_11600]) | -
FE3DCITtonex: Ferric-dicitrate transport via ton system (extracellular) | H+ [periplasm] + Fe(III)dicitrate [extracellular space] → H+ [cytosol] + Fe(III)dicitrate [periplasm] | several | - | G_PA14_21730 [JQN61_12060] | -
GUAtex: Guanine transport via diffusion (extracellular to periplasm) | Guanine [extracellular space] ⇌ Guanine [periplasm] | several | - | G_PA14_02060 [JQN61_08515] | -
HPAtex: 4-hydroxyphenylacetate transport via diffusion (extracellular to periplasm) | 4-Hydroxyphenylacetate [extracellular space] ⇌ 4-Hydroxyphenylacetate [periplasm] | several | - | - | -
INStex: Inosine transport via diffusion (extracellular to periplasm) | Inosine [extracellular space] ⇌ Inosine [periplasm] | several | - | G_PA14_02060 [JQN61_08515] | -
MALTHXtexi: Maltohexaose transport via diffusion (extracellular to periplasm) irreversible | Maltohexaose [extracellular space] → Maltohexaose [periplasm] | several | - | - | -
PHEMEtiex: Protoheme transport irreversible out via diffusion (periplasm to extracellular) | Protoheme [periplasm] → Protoheme [extracellular space] | several | - | - | -
TOLtex: Toluene  outer membrane porin transport | Toluene [extracellular space] ⇌ Toluene [periplasm] | several | - | - | -
TTRCYCtpp: Tetracycline transport via TolC system | H+ [periplasm] + Tetracycline [periplasm] → H+ [cytosol] + Tetracycline [extracellular space] | several | - | (G_PA14_05530 [JQN61_16360] and G_PA14_05540 [JQN61_16365] and G_PA14_05550 [JQN61_16370]) or (G_PA14_57880 [JQN61_11610] and G_PA14_57870 [JQN61_11605] and G_PA14_57850 [JQN61_11600]) | -
URItex: Uridine transport via diffusion (extracellular to periplasm) | Uridine [extracellular space] ⇌ Uridine [periplasm] | several | - | G_PA14_02060 [JQN61_08515] | -
VANLNtex: Vanillin transport via diffusion  extracellular to periplasm | Vanillin [extracellular space] ⇌ Vanillin [periplasm] | several | - | G_PA14_64720 [JQN61_06440] | -
VANLTtex: Vanillate transport via diffusion  extracellular to periplasm | Vanillate [extracellular space] ⇌ Vanillate [periplasm] | several | - | G_PA14_64720 [JQN61_06440] or G_PA14_02980 [JQN61_16375] | -
RHA40tex: R 3 Hydroxy acid transport diffusion C40  extracellular to periplasm | (R)-3-Hydroxybutanoate [periplasm] ⇌ (R)-3-Hydroxybutanoate [extracellular space] | several | - | - | -
MINCYCtpp: Minocycline transport via TolC system | H+ [periplasm] + Minocycline [periplasm] → H+ [cytosol] + Minocycline [extracellular space] | several | - | (G_PA14_05530 [JQN61_16360] and G_PA14_05550 [JQN61_16370] and G_PA14_05540 [JQN61_16365]) or (G_PA14_05530 [JQN61_16360] and G_PA14_65750 [JQN61_18860] and G_PA14_05540 [JQN61_16365]) | -
DOXRBCNtpp: Doxorubicin transport via TolC system | H+ [periplasm] + Doxorubicin [periplasm] → H+ [cytosol] + Doxorubicin [extracellular space] | several | - | (G_PA14_05530 [JQN61_16360] and G_PA14_05550 [JQN61_16370] and G_PA14_05540 [JQN61_16365]) or (G_PA14_05530 [JQN61_16360] and G_PA14_65750 [JQN61_18860] and G_PA14_05540 [JQN61_16365]) | -
FUSAtpp: Fusidic acid transport via TolC system | H+ [periplasm] + Fusidic acid [periplasm] → H+ [cytosol] + Fusidic acid [extracellular space] | several | - | (G_PA14_05530 [JQN61_16360] and G_PA14_65750 [JQN61_18860] and G_PA14_05540 [JQN61_16365]) or (G_PA14_05530 [JQN61_16360] and G_PA14_65750 [JQN61_18860]) | -
PPItex_1: Diphosphate transporter  periplasm | Diphosphate [extracellular space] ⇌ Diphosphate [periplasm] | several | - | G_PA14_21620 [PA14_21620] | -
2DHGLCNtex: Ketogluconate transport via diffusion  extracellular to periplasm | 2-Dehydro-D-gluconate [extracellular space] ⇌ 2-Dehydro-D-gluconate [periplasm] | several | - | - | -
DURItex: Deoxyuridine transport via diffusion (extracellular to periplasm) | Deoxyuridine [extracellular space] ⇌ Deoxyuridine [periplasm] | several | - | - | -
DCYTtex: Deoxycytidine transport via diffusion (extracellular to periplasm) | Deoxycytidine [extracellular space] ⇌ Deoxycytidine [periplasm] | several | - | - | -
BTDDtex: Butanediol transporter  external | R R 2 3 Butanediol [extracellular space] ⇌ R R 2 3 Butanediol [periplasm] | several | - | - | -
OXFOtex: Oxalate:Formate antiporter (extracellular to periplasm) | Oxalate [periplasm] → Oxalate [extracellular space] | several | - | - | -
N2tex: Nitrogen transport | Nitrogen [extracellular space] ⇌ Nitrogen [periplasm] | several | - | - | -
RFAMPtpp: Rifampin transport via TolC system | H+ [periplasm] + Rifampin [periplasm] → H+ [cytosol] + Rifampin [extracellular space] | several | - | (G_PA14_05530 [JQN61_16360] and G_PA14_65750 [JQN61_18860] and G_PA14_05540 [JQN61_16365]) or (G_PA14_05530 [JQN61_16360] and G_PA14_65750 [JQN61_18860]) | -
RFAMPtex: Rifampin transport via diffusion (extracellular to periplasm) | Rifampin [extracellular space] ⇌ Rifampin [periplasm] | several | - | G_PA_s0001 [PA_s0001] | -
NOVBCNtpp: Novobiocin transport via TolC system | H+ [periplasm] + Novobiocin [periplasm] → H+ [cytosol] + Novobiocin [extracellular space] | several | - | G_PA14_05530 [JQN61_16360] and G_PA14_05550 [JQN61_16370] and G_PA14_05540 [JQN61_16365] | -
NOVBCNtex: Novobiocin transport via diffusion (extracellular to periplasm) | Novobiocin [extracellular space] ⇌ Novobiocin [periplasm] | several | - | G_PA_s0001 [PA_s0001] | -

Genes: G_PA14_03590, G_PA14_02980, G_PA14_02060, G_PA14_05530, G_PA14_05540, G_PA14_05550, G_PA14_57880, G_PA14_57870, G_PA14_57850, G_PA14_21730, G_PA14_64720, G_PA14_65750, G_PA_s0001, G_PA14_21620